Path2Models BMID000000142361: alpha-Linolenic acid metabolism
Organism: Helicobacter pylori 2017
2 reactions and 1 gene.
The model assigns no subsystems; reactions are grouped by the KEGG pathway of their KEGG reaction, so a group may be only a fragment of its pathway. Arrows are two-way because the pipeline did not curate directions.

reaction | equation | compartment | EC | gene rule | PMID
MNXR48832_i: R07859 | alpha-linolenate + 1-acylglycerophosphocholine ⇌ a 1,2-diacyl-sn-glycero-3-phosphocholine + H2O | intracellular | 3.1.1.4 | hp2017_0478 | -
MNXR60536_i: R07860 | 2-acylglycerophosphocholine + alpha-linolenate ⇌ a 1,2-diacyl-sn-glycero-3-phosphocholine + H2O | intracellular | 3.1.1.32 | hp2017_0478 | -